AGORA2 Blautia nov ERR1022275: Citric acid cycle
Organism: Blautia nov ERR1022275
11 reactions and 10 genes.

1. Citrate Lyase (CITL), EC 4.1.3.6
   Citrate => Acetate + Oxaloacetate  (cytosol)
   Genes: ERR1022275.contigs.RAST.CDS.2613 or ERR1022275.contigs.RAST.CDS.2612

2. Malate Dehydrogenase (MDH), EC 1.1.1.299, 1.1.1.37
   L-malate + NAD+ <=> H+ + NADH + Oxaloacetate  (cytosol)
   Genes: ERR1022275.contigs.RAST.CDS.2134

3. Oxaloacetate synthase, reversible (OAASr), EC 2.3.3.1, 2.3.3.3, 4.1.3.7
   Citrate + CoA + H+ <=> Acetyl-CoA + H2O + Oxaloacetate  (cytosol)
   Genes: ERR1022275.contigs.RAST.CDS.3531 or ERR1022275.contigs.RAST.CDS.3348

4. phosphoenolpyruvate carboxykinase (PPCKr), EC 4.1.1.49
   ATP + Oxaloacetate <=> ADP + CO2 + Phosphoenolpyruvate  (cytosol)
   Genes: ERR1022275.contigs.RAST.CDS.1804

5. succinate dehyrdogenase (SUCD4), EC 1.3.99.1
   FADH2 + Ubiquinone-8 <=> FAD + Ubiquinol-8  (cytosol)
   Genes: ERR1022275.contigs.RAST.CDS.3511 and ERR1022275.contigs.RAST.CDS.3510

6. fumarate reductase (FRD2), EC 1.3.99.1
   Fumarate + Menaquinol 8 => Menaquinone 8 + Succinate  (cytosol)
   Genes: ERR1022275.contigs.RAST.CDS.3510 or (ERR1022275.contigs.RAST.CDS.3510 and ERR1022275.contigs.RAST.CDS.3511)

7. succinate dehydrogenase (SUCD1), EC 1.3.5.2
   FAD + Succinate <=> FADH2 + Fumarate  (cytosol)
   Genes: ERR1022275.contigs.RAST.CDS.3511 and unknown gene and ERR1022275.contigs.RAST.CDS.3510

8. fumarate reductase (FRD3), EC 1.3.99.1
   2-Demethylmenaquinol 8 + Fumarate => 2-Demethylmenaquinone 8 + Succinate  (cytosol)
   Genes: ERR1022275.contigs.RAST.CDS.3510 or (ERR1022275.contigs.RAST.CDS.3510 and ERR1022275.contigs.RAST.CDS.3511)

9. succinate dehydrogenase (irreversible) (SUCDi), EC 1.3.5.2
   Ubiquinone-8 + Succinate => Fumarate + Ubiquinol-8  (cytosol)
   Genes: ERR1022275.contigs.RAST.CDS.3510 or (ERR1022275.contigs.RAST.CDS.3511 and ERR1022275.contigs.RAST.CDS.3510)

10. fumarate reductase (FRD7), EC 1.3.99.1
   Fumarate + Ubiquinol-8 => Ubiquinone-8 + Succinate  (cytosol)

11. Fumarase (FUM), EC 4.2.1.2
   Fumarate + H2O <=> L-malate  (cytosol)
   Genes: ERR1022275.contigs.RAST.CDS.2825 or ERR1022275.contigs.RAST.CDS.2824